Nicotinate and nicotinamide metabolism in Homo sapiens
Subsystem of blankName (saracardoso/Metabolic_Models), a genome-scale metabolic model of Homo sapiens. It holds 32 reactions and 48 genes.

- isocitrate + NADP+ → AKG + CO2 + NADPH in the peroxisome. MAR00712 (EC 1.1.1.42), encoded by IDH1 or IDH2. PMID 15173171, 10521434.
- 2 ferricytochrome B5 + NADH ⇌ 2 ferrocytochrome B5 + H+ + NAD+ in the cytosol. MAR03992 (EC 1.6.2.2), encoded by CYB5R4 or CYB5R3 or CYB5R1 or CYB5R2 or CYB5R5. PMID 2500149, 6841358, 7294831, 8143727.
- 3-hydroxyanthranilate + O2 → 2-amino-3-carboxymuconate semialdehyde + H+ in the cytosol. MAR04228 (EC 1.13.11.6), encoded by HAAO. PMID 12007609.
- H2O + NAD+ → AMP + 2 H+ + nicotinamide D-ribonucleotide in the cytosol. MAR04263 (EC 3.6.1.22), encoded by NUDT12. Closed in the default model.
- H2O + nicotinamide D-ribonucleotide → H+ + NH3 + nicotinate ribonucleotide in the cytosol. MAR04259 (EC 3.5.1.42), no gene assigned. PMID 7021549. Closed in the default model.
- H2O + nicotinate ribonucleotide → nicotinate D-ribonucleoside + Pi in the cytosol. MAR04252 (EC 3.1.3.5), encoded by ACP3 or NT5C2 or NT5C1A or NT5C3A or NT5C or NT5E or NT5C3B or RBAK or NT5C1B or NT5M or NT5C1B-RDH14. PMID 11690631, 17405878, 6284244, 7999131. Closed in the default model.
- ATP + nicotinate D-ribonucleoside → ADP + H+ + nicotinate ribonucleotide in the cytosol. MAR04253, encoded by NMRK2 or NMRK1. Closed in the default model.
- H+ + nicotinate + PRPP ⇌ nicotinate ribonucleotide + PPi in the cytosol. MAR04254 (EC 2.4.2.11), encoded by NAPRT. PMID 17604275.
- ATP + H+ + nicotinate ribonucleotide ⇌ deamido-NAD + PPi in the cytosol. MAR04257 (EC 2.7.7.1, 2.7.7.18), encoded by NMNAT2 or NMNAT3 or NMNAT1.
- deamido-NAD + H2O → AMP + 2 H+ + nicotinate ribonucleotide in the cytosol. MAR04255 (EC 3.6.1.22, 3.6.1.9), encoded by NUDT12 or ENPP3 or ENPP1. PMID 11579996, 11946484. Closed in the default model.
- ATP + deamido-NAD + glutamine + H2O → AMP + glutamate + H+ + NAD+ + PPi in the cytosol. MAR04260 (EC 6.3.5.1), encoded by NADSYN1. PMID 11947665, 12547821, 2107886. Closed in the default model.
- ATP + deamido-NAD + NH3 → AMP + NAD+ + PPi in the cytosol. MAR04261 (EC 6.3.5.1), encoded by NADSYN1.
- nicotinate D-ribonucleoside + Pi → H+ + nicotinate + ribose-1-phosphate in the cytosol. MAR04662 (EC 2.4.2.1), encoded by PNP. PMID 2301, 37803. Closed in the default model.
- H+ + nicotinamide + ribose-1-phosphate ⇌ nicotinamide ribonucleoside + Pi in the cytosol. MAR08791 (EC 2.4.2.1), encoded by PNP.
- ATP + nicotinamide ribonucleoside → ADP + H+ + nicotinamide D-ribonucleotide in the cytosol. MAR04265 (EC 2.7.1.22), encoded by NMRK2 or NMRK1.
- nicotinamide D-ribonucleotide + PPi ⇌ H+ + nicotinamide + PRPP in the cytosol. MAR04262 (EC 2.4.2.12), encoded by NAMPT. PMID 12555668, 1443581, 14612543, 4344987, 6176238.
- nicotinamide + SAM → 1-methylnicotinamide + SAH in the cytosol. MAR07676 (EC 2.1.1.1), encoded by NNMT.
- 2 H+ + PRPP + quinolinate → CO2 + nicotinate ribonucleotide + PPi in the cytosol. MAR04251 (EC 2.4.2.19), encoded by QPRT. PMID 17868694. Closed in the default model.
- H2O + nicotinamide D-ribonucleotide → nicotinamide ribonucleoside + Pi in the cytosol. MAR04264 (EC 3.1.3.5), encoded by ACP3 or NT5C2 or NT5C1A or NT5C3A or NT5C or NT5E or NT5C3B or NT5C1B or NT5M or NT5C1B-RDH14. Closed in the default model.
- ATP + H+ + nicotinamide D-ribonucleotide → NAD+ + PPi in the cytosol. Nicotinamide-Nucleotide Adenylyltransferase (EC 2.7.4.6), encoded by NMNAT2 or NMNAT3. Closed in the default model.
- ATP + H+ + nicotinamide D-ribonucleotide → NAD+ + PPi in the mitochondria. MAR04267 (EC 2.7.7.1), encoded by NMNAT2 or NMNAT3 or NMNAT1. Closed in the default model.
- ATP + NAD+ → ADP + H+ + NADP+ in the cytosol. MAR04269 (EC 2.7.1.23), encoded by NADK or NADK2. PMID 11594753.
- H2O + NADP+ → NAD+ + Pi in the cytosol. MAR04270 (EC 3.1.3.2), encoded by ACP3 or ACP5 or ACP4 or ACP1 or PXYLP1 or ACP6 or ACP7. Closed in the default model.
- ATP + H+ + nicotinate ribonucleotide → deamido-NAD + PPi in the nucleus. MAR04276 (EC 2.7.7.1), encoded by NMNAT1. Closed in the default model.
- ATP + deamido-NAD + NH3 → AMP + NAD+ + PPi in the nucleus. MAR04278 (EC 6.3.5.1), encoded by NADSYN1. Closed in the default model.
- H2O + NAD+ → ADP-ribose + H+ + nicotinamide in the extracellular. MAR07142 (EC 3.2.2.5), encoded by CD38 or BST1. Closed in the default model.
- H2O + NAD+ → ADP-ribose + H+ + nicotinamide in the cytosol. MAR07143 (EC 3.2.2.5), encoded by CD38 or BST1.
- [protein]-L-arginine + NAD+ → [protein]-omega-N-(ADP-D-ribosyl)-L-arginine + H+ + nicotinamide in the cytosol. MAR07623 (EC 2.4.2.31), encoded by SIRT6 or ART4 or ART1 or ART3 or ART5. Closed in the default model.
- [protein]-L-arginine + H2O + NAD+ → [protein] + H+ + N(omega)-(ADP-D-ribosyl)-L-arginine + nicotinamide in the cytosol. MAR07625 (EC 2.4.2.31), encoded by SIRT6 or ART4 or ART1 or ART3 or ART5. Closed in the default model.
- H2O + NADP+ → ADP-ribose-2-phosphate + H+ + nicotinamide in the cytosol. MAR07627 (EC 3.2.2.5), encoded by CD38 or BST1. Closed in the default model.
- H2O + NADP+ → ADP-ribose-2-phosphate + H+ + nicotinamide in the extracellular. MAR08788 (EC 3.2.2.5), encoded by CD38 or BST1.
- ATP + H+ + nicotinamide D-ribonucleotide → NAD+ + PPi in the nucleus. MAR08790 (EC 2.7.7.1), encoded by NMNAT1. Closed in the default model.